Propanoate metabolism in Acinetobacter baumannii AB405E4
Subsystem of AGORA2 Acinetobacter baumannii AB405E4, a genome-scale metabolic model of Acinetobacter baumannii AB405E4, version 2.01. It holds 8 reactions and 11 genes.

1. Acetoacetyl Coenzyme A:Acetate Coa-Transferase, EC 6.2.1.16
   Acetoacetate + ATP + CoA → Acetoacetyl-CoA + AMP + Diphosphate  (cytosol)
   Genes: (B822_RS0105865 or B822_RS0105425) or (unknown gene and (B822_RS0105425 or B822_RS0110950 or B822_RS0106440 or B822_RS0105865))
   Rhea 16120; KEGG R01357; MetaNetX MNXR95136

2. Acetate Coenzyme A Ligase (ADP-Forming), EC 6.2.1.13
   ATP + CoA + Propionate → ADP + phosphate + Propanoyl-CoA  (cytosol)
   Genes: unknown gene and B822_RS0102055
   MetaNetX MNXR95221

3. 2-Methylcitrate Synthase, EC 2.3.3.5
   H2O + Oxaloacetate + Propanoyl-CoA → 2-methylcitrate(3-) + CoA + H+  (cytosol)
   Genes: B822_RS0114905
   Rhea 23783; KEGG R00931; MetaNetX MNXR101417

4. 2-methylcitrate dehydratase, EC 4.2.1.79
   2-methylcitrate(3-) → (Z)-but-2-ene-1,2,3-tricarboxylate + H2O  (cytosol)
   Genes: B822_RS0114910
   MetaNetX MNXR33677

5. 2-Methylisocitrate Dehydratase, EC 4.2.1.99
   (Z)-but-2-ene-1,2,3-tricarboxylate + H2O ⇌ (2S,3R)-3-hydroxybutane-1,2,3-tricarboxylate  (cytosol)
   Genes: B822_RS0101670
   MetaNetX MNXR3548

6. methylisocitrate lyase, EC 4.1.3.30
   (2S,3R)-3-hydroxybutane-1,2,3-tricarboxylate ⇌ Pyruvate + Succinate  (cytosol)
   Genes: B822_RS0114900
   MetaNetX MNXR3442

7. Phosphate acetyltransferase, EC 2.3.1.8
   phosphate + Propanoyl-CoA → CoA + Propanoyl phosphate  (cytosol)
   Genes: B822_RS0100260
   MetaNetX MNXR4501

8. Propionate kinase, EC 2.7.2.1
   ADP + Propanoyl phosphate ⇌ ATP + Propionate  (cytosol)
   Genes: B822_RS0100255
   MetaNetX MNXR4375